2-Oxocarboxylic acid metabolism - Staphylococcus shinii
KEGG pathway spsd01210
Organism: Staphylococcus shinii (Prokaryotes > Bacteria > Bacilli > Staphylococcus)
Derived from the reference map by orthology, which does not show that the pathway is active here.
Only part of this genome's gene assignments is listed here.
Class: Pathway map

[Valine/isoleucine biosynthesis, pyruvate => valine / 2-oxobutanoate => isoleucine (module M00019, complete in this genome)]
(1) Pyruvate => (S)-2-Acetolactate. (S)-2-Acetolactate + CO2 <=> 2 Pyruvate (R00226, EC 2.2.1.6). Catalysed by acetolactate synthase I/II/III large subunit: ilvB (JMB28_04860); acetolactate synthase I/III small subunit: ilvN (JMB28_04855).
(2) (S)-2-Acetolactate <=> 3-Hydroxy-3-methyl-2-oxobutanoic acid (R05071, EC 1.1.1.86). Catalysed by ketol-acid reductoisomerase: ilvC (JMB28_04850).
(3) 3-Hydroxy-3-methyl-2-oxobutanoic acid => (R)-2,3-Dihydroxy-3-methylbutanoate. (R)-2,3-Dihydroxy-3-methylbutanoate + NADP+ <=> 3-Hydroxy-3-methyl-2-oxobutanoic acid + NADPH + H+ (R04440, EC 1.1.1.86). Catalysed by ketol-acid reductoisomerase: ilvC.
Alternative to steps 2-3: (S)-2-Acetolactate => (R)-2,3-Dihydroxy-3-methylbutanoate. (R)-2,3-Dihydroxy-3-methylbutanoate + NADP+ <=> (S)-2-Acetolactate + NADPH + H+ (R04439, EC 1.1.1.86). Catalysed by ketol-acid reductoisomerase: ilvC.
(4) (R)-2,3-Dihydroxy-3-methylbutanoate => 3-Methyl-2-oxobutanoic acid. (R)-2,3-Dihydroxy-3-methylbutanoate <=> 3-Methyl-2-oxobutanoic acid + H2O (R04441, EC 4.2.1.9). Catalysed by dihydroxy-acid dehydratase: ilvD (JMB28_04865), ilvD (JMB28_12565).
(5) 3-Methyl-2-oxobutanoic acid <=> L-Valine. L-Valine + 2-Oxoglutarate <=> 3-Methyl-2-oxobutanoic acid + L-Glutamate (R01214, EC 2.6.1.42). Catalysed by branched-chain amino acid aminotransferase: JMB28_11685.
(6) New starting compound: 2-Oxobutanoate => (S)-2-Aceto-2-hydroxybutanoate. Pyruvate + 2-Oxobutanoate <=> (S)-2-Aceto-2-hydroxybutanoate + CO2 (R08648, EC 2.2.1.6). Catalysed by acetolactate synthase I/II/III large subunit: ilvB; acetolactate synthase I/III small subunit: ilvN.
(7) (S)-2-Aceto-2-hydroxybutanoate <=> (R)-3-Hydroxy-3-methyl-2-oxopentanoate (R05069, EC 1.1.1.86). Catalysed by ketol-acid reductoisomerase: ilvC.
(8) (R)-3-Hydroxy-3-methyl-2-oxopentanoate => (R)-2,3-Dihydroxy-3-methylpentanoate. (R)-2,3-Dihydroxy-3-methylpentanoate + NADP+ <=> (R)-3-Hydroxy-3-methyl-2-oxopentanoate + NADPH + H+ (R05068, EC 1.1.1.86). Catalysed by ketol-acid reductoisomerase: ilvC.
(9) (R)-2,3-Dihydroxy-3-methylpentanoate => (S)-3-Methyl-2-oxopentanoic acid. (R)-2,3-Dihydroxy-3-methylpentanoate <=> (S)-3-Methyl-2-oxopentanoic acid + H2O (R05070, EC 4.2.1.9). Catalysed by dihydroxy-acid dehydratase: ilvD.
(10) (S)-3-Methyl-2-oxopentanoic acid <=> L-Isoleucine. L-Isoleucine + 2-Oxoglutarate <=> (S)-3-Methyl-2-oxopentanoic acid + L-Glutamate (R02199, EC 2.6.1.42). Catalysed by branched-chain amino acid aminotransferase: JMB28_11685.

[Citrate cycle, first carbon oxidation, oxaloacetate => 2-oxoglutarate (module M00010, complete in this genome)]
(1) Oxaloacetate + Acetyl-CoA => Citrate. Citrate + CoA <=> Acetyl-CoA + H2O + Oxaloacetate (R00351, EC 2.3.3.1, 2.3.3.5). Catalysed by citrate synthase: JMB28_06275.
(2) Citrate => Isocitrate. Citrate <=> cis-Aconitate + H2O (R01325, EC 4.2.1.3). Catalysed by aconitate hydratase: acnA (JMB28_07970). Then: Isocitrate <=> cis-Aconitate + H2O (R01900, EC 4.2.1.3). Catalysed by aconitate hydratase: acnA. Alternatively: Citrate <=> Isocitrate (R01324, EC 4.2.1.3). Catalysed by aconitate hydratase: acnA.
(3) Isocitrate => 2-Oxoglutarate. Isocitrate + NADP+ <=> Oxalosuccinate + NADPH + H+ (R01899, EC 1.1.1.42). Catalysed by isocitrate dehydrogenase: icd (JMB28_06280). Then: Oxalosuccinate <=> 2-Oxoglutarate + CO2 (R00268, EC 1.1.1.42). Catalysed by isocitrate dehydrogenase: icd. Alternatively: Isocitrate + NADP+ <=> 2-Oxoglutarate + CO2 + NADPH + H+ (R00267, EC 1.1.1.42). Catalysed by isocitrate dehydrogenase: icd.

[Leucine biosynthesis, 2-oxoisovalerate => 2-oxoisocaproate (module M00432, complete in this genome)]
(1) 3-Methyl-2-oxobutanoic acid + Acetyl-CoA => alpha-Isopropylmalate. alpha-Isopropylmalate + CoA <=> Acetyl-CoA + 3-Methyl-2-oxobutanoic acid + H2O (R01213, EC 2.3.3.13). Catalysed by 2-isopropylmalate synthase: JMB28_04845.
(2) alpha-Isopropylmalate => (2R,3S)-3-Isopropylmalate. alpha-Isopropylmalate <=> 2-Isopropylmaleate + H2O (R03968, EC 4.2.1.33). Catalysed by 3-isopropylmalate/(R)-2-methylmalate dehydratase large subunit: leuC (JMB28_04835); 3-isopropylmalate/(R)-2-methylmalate dehydratase small subunit: leuD (JMB28_04830). Then: (2R,3S)-3-Isopropylmalate <=> 2-Isopropylmaleate + H2O (R04001, EC 4.2.1.33). Catalysed by 3-isopropylmalate/(R)-2-methylmalate dehydratase large subunit: leuC; 3-isopropylmalate/(R)-2-methylmalate dehydratase small subunit: leuD.
(3) (2R,3S)-3-Isopropylmalate => 4-Methyl-2-oxopentanoate. (2R,3S)-3-Isopropylmalate + NAD+ <=> (2S)-2-Isopropyl-3-oxosuccinate + NADH + H+ (R04426, EC 1.1.1.85). Catalysed by 3-isopropylmalate dehydrogenase: leuB (JMB28_04840). Then: 4-Methyl-2-oxopentanoate + CO2 <=> (2S)-2-Isopropyl-3-oxosuccinate (R01652). Non-enzymatic.

[Ornithine biosynthesis, glutamate => ornithine (module M00028, partly present)]
(1) L-Glutamate => N-Acetyl-L-glutamate. Acetyl-CoA + L-Glutamate <=> CoA + N-Acetyl-L-glutamate (R00259, EC 2.3.1.1). Catalysed by glutamate N-acetyltransferase / amino-acid N-acetyltransferase: argJ (JMB28_01740).
(2) N-Acetyl-L-glutamate => N-Acetyl-L-glutamate 5-phosphate. ATP + N-Acetyl-L-glutamate <=> ADP + N-Acetyl-L-glutamate 5-phosphate (R02649, EC 2.7.2.8). Catalysed by acetylglutamate kinase: argB (JMB28_01745).
(3) N-Acetyl-L-glutamate 5-phosphate => N-Acetyl-L-glutamate 5-semialdehyde. N-Acetyl-L-glutamate 5-semialdehyde + Orthophosphate + NADP+ <=> N-Acetyl-L-glutamate 5-phosphate + NADPH + H+ (R03443, EC 1.2.1.38). Catalysed by N-acetyl-gamma-glutamyl-phosphate reductase: JMB28_01735.
(4) N-Acetyl-L-glutamate 5-semialdehyde => N-Acetylornithine. Reaction R02283.
(5) N-Acetylornithine => L-Ornithine. N-Acetylornithine + L-Glutamate <=> L-Ornithine + N-Acetyl-L-glutamate (R02282, EC 2.3.1.35). Catalysed by glutamate N-acetyltransferase / amino-acid N-acetyltransferase: argJ.

[Isoleucine biosynthesis, pyruvate => 2-oxobutanoate (module M00535, partly present)]
(1) Pyruvate => (R)-2-Methylmalate. Reaction R07399.
(2) (R)-2-Methylmalate => 2-Methylmaleate. (R)-2-Methylmalate <=> 2-Methylmaleate + H2O (R03896, EC 4.2.1.35). Catalysed by 3-isopropylmalate/(R)-2-methylmalate dehydratase large subunit: leuC; 3-isopropylmalate/(R)-2-methylmalate dehydratase small subunit: leuD.
(3) 2-Methylmaleate => D-erythro-3-Methylmalate. 2-Methylmaleate + H2O <=> D-erythro-3-Methylmalate (R03898, EC 4.2.1.35). Catalysed by 3-isopropylmalate/(R)-2-methylmalate dehydratase large subunit: leuC; 3-isopropylmalate/(R)-2-methylmalate dehydratase small subunit: leuD.
(4) D-erythro-3-Methylmalate => 2-Oxobutanoate. 2-Oxobutanoate + CO2 + NADH + H+ <=> D-erythro-3-Methylmalate + NAD+ (R00994, EC 1.1.1.85). Catalysed by 3-isopropylmalate dehydrogenase: leuB.

[Further reactions]
L-Aspartate => 4-Phospho-L-aspartate. ATP + L-Aspartate <=> ADP + 4-Phospho-L-aspartate (R00480, EC 2.7.2.4). Catalysed by aspartate kinase: JMB28_07700, JMB28_08090.
4-Phospho-L-aspartate => L-Aspartate 4-semialdehyde. L-Aspartate 4-semialdehyde + Orthophosphate + NADP+ <=> 4-Phospho-L-aspartate + NADPH + H+ (R02291, EC 1.2.1.11). Catalysed by aspartate-semialdehyde dehydrogenase: JMB28_07695.
2-Oxoglutarate => Succinyl-CoA. 2 Reduced ferredoxin + Succinyl-CoA + CO2 + 2 H+ <=> 2 Oxidized ferredoxin + 2-Oxoglutarate + CoA (R01197, EC 1.2.7.11, 1.2.7.3). Catalysed by 2-oxoglutarate/2-oxoacid ferredoxin oxidoreductase subunit alpha: JMB28_08280; 2-oxoglutarate/2-oxoacid ferredoxin oxidoreductase subunit beta: JMB28_08275.
2-Oxoglutarate => Succinyl-CoA. 2-Oxoglutarate + CoA + NAD+ <=> Succinyl-CoA + CO2 + NADH + H+ (R08549, EC 1.2.1.105). Catalysed by 2-oxoglutarate dehydrogenase E1 component: JMB28_07545; dihydrolipoyl dehydrogenase: lpdA (JMB28_07100), lpdA (JMB28_09200); 2-oxoglutarate dehydrogenase E2 component (dihydrolipoamide succinyltransferase): sucB (JMB28_07550).
2-Oxoadipate => Glutaryl-CoA. 2-Oxoadipate + CoA + NAD+ <=> Glutaryl-CoA + CO2 + NADH + H+ (R01933, EC 1.2.1.-). Catalysed by dihydrolipoyl dehydrogenase: lpdA; 2-oxoglutarate dehydrogenase E2 component (dihydrolipoamide succinyltransferase): sucB.
Pyruvate => Acetyl-CoA. Pyruvate + CoA + NAD+ <=> Acetyl-CoA + CO2 + NADH + H+ (R00209, EC 1.2.1.104). Catalysed by pyruvate dehydrogenase E1 component subunit alpha: pdhA (JMB28_09215); pyruvate dehydrogenase E1 component subunit beta: JMB28_09210; dihydrolipoyl dehydrogenase: lpdA; pyruvate dehydrogenase E2 component (dihydrolipoyllysine-residue acetyltransferase): JMB28_09205.
Pyruvate => Acetyl-CoA. 2 Reduced ferredoxin + Acetyl-CoA + CO2 + 2 H+ <=> 2 Oxidized ferredoxin + Pyruvate + CoA (R01196, EC 1.2.7.11). Catalysed by 2-oxoglutarate/2-oxoacid ferredoxin oxidoreductase subunit alpha: JMB28_08280; 2-oxoglutarate/2-oxoacid ferredoxin oxidoreductase subunit beta: JMB28_08275.
(S)-2-Acetolactate => (R)-Acetoin. (S)-2-Acetolactate <=> (R)-Acetoin + CO2 (R02948, EC 4.1.1.5). Catalysed by acetolactate decarboxylase: budA (JMB28_02630).
3-Methyl-2-oxobutanoic acid => 2-Methylpropanoyl-CoA. 3-Methyl-2-oxobutanoic acid + CoA + NAD+ <=> 2-Methylpropanoyl-CoA + CO2 + NADH + H+ (R01210, EC 1.2.1.25). Catalysed by 2-oxoisovalerate dehydrogenase E1 component subunit alpha: JMB28_07105; 2-oxoisovalerate dehydrogenase E1 component subunit beta: JMB28_07110; dihydrolipoyl dehydrogenase: lpdA; 2-oxoisovalerate dehydrogenase E2 component (dihydrolipoyl transacylase): JMB28_07115.
2-Oxobutanoate <=> (S)-2-Aminobutanoate. (S)-2-Aminobutanoate + 2-Oxoglutarate <=> 2-Oxobutanoate + L-Glutamate (R10991, EC 2.6.1.42). Catalysed by branched-chain amino acid aminotransferase: JMB28_11685.
(S)-3-Methyl-2-oxopentanoic acid => (S)-2-Methylbutanoyl-CoA. (S)-3-Methyl-2-oxopentanoic acid + CoA + NAD+ <=> (S)-2-Methylbutanoyl-CoA + CO2 + NADH + H+ (R03171, EC 1.2.1.25). Catalysed by 2-oxoisovalerate dehydrogenase E1 component subunit alpha: JMB28_07105; 2-oxoisovalerate dehydrogenase E1 component subunit beta: JMB28_07110; dihydrolipoyl dehydrogenase: lpdA; 2-oxoisovalerate dehydrogenase E2 component (dihydrolipoyl transacylase): JMB28_07115.
alpha-Isopropylmalate => (2R,3S)-3-Isopropylmalate. (2R,3S)-3-Isopropylmalate <=> alpha-Isopropylmalate (R10170, EC 4.2.1.33). Catalysed by 3-isopropylmalate/(R)-2-methylmalate dehydratase large subunit: leuC; 3-isopropylmalate/(R)-2-methylmalate dehydratase small subunit: leuD.
(2R,3S)-3-Isopropylmalate => 4-Methyl-2-oxopentanoate. (2R,3S)-3-Isopropylmalate + NAD+ <=> 4-Methyl-2-oxopentanoate + CO2 + NADH + H+ (R10052, EC 1.1.1.85). Catalysed by 3-isopropylmalate dehydrogenase: leuB.
4-Methyl-2-oxopentanoate <=> L-Leucine. L-Leucine + 2-Oxoglutarate <=> 4-Methyl-2-oxopentanoate + L-Glutamate (R01090, EC 2.6.1.42). Catalysed by branched-chain amino acid aminotransferase: JMB28_11685.
4-Methyl-2-oxopentanoate => 3-Methylbutanoyl-CoA. 4-Methyl-2-oxopentanoate + CoA + NAD+ <=> 3-Methylbutanoyl-CoA + CO2 + NADH + H+ (R01651, EC 1.2.1.25). Catalysed by 2-oxoisovalerate dehydrogenase E1 component subunit alpha: JMB28_07105; 2-oxoisovalerate dehydrogenase E1 component subunit beta: JMB28_07110; dihydrolipoyl dehydrogenase: lpdA; 2-oxoisovalerate dehydrogenase E2 component (dihydrolipoyl transacylase): JMB28_07115.
2-(2'-Methylthio)ethylmalic acid <=> 3-(2'-Methylthio)ethylmalic acid (R08620, EC 4.2.1.170). Catalysed by 3-isopropylmalate/(R)-2-methylmalate dehydratase large subunit: leuC.
Links 2-Oxo-5-methylthiopentanoic acid and Homomethionine. 2-Oxo-5-methylthiopentanoic acid + L-Amino acid <=> Homomethionine + 2-Oxo acid (R08622, EC 2.6.1.-). Catalysed by branched-chain amino acid aminotransferase: JMB28_11685.
2-(3'-Methylthio)propylmalic acid <=> 3-(3'-Methylthio)propylmalic acid (R08624, EC 4.2.1.170). Catalysed by 3-isopropylmalate/(R)-2-methylmalate dehydratase large subunit: leuC.
Links 2-Oxo-6-methylthiohexanoic acid and Dihomomethionine. 2-Oxo-6-methylthiohexanoic acid + L-Amino acid <=> Dihomomethionine + 2-Oxo acid (R08626, EC 2.6.1.-). Catalysed by branched-chain amino acid aminotransferase: JMB28_11685.
2-(4'-Methylthio)butylmalic acid <=> 3-(4'-Methylthio)butylmalic acid (R08628, EC 4.2.1.170). Catalysed by 3-isopropylmalate/(R)-2-methylmalate dehydratase large subunit: leuC.
2-(5'-Methylthio)pentylmalic acid <=> 3-(5'-Methylthio)pentylmalic acid (R08634, EC 4.2.1.170). Catalysed by 3-isopropylmalate/(R)-2-methylmalate dehydratase large subunit: leuC.
2-(6'-Methylthio)hexylmalic acid <=> 3-(6'-Methylthio)hexylmalic acid (R08641, EC 4.2.1.170). Catalysed by 3-isopropylmalate/(R)-2-methylmalate dehydratase large subunit: leuC.
2-(7'-Methylthio)heptylmalic acid <=> 3-(7'-Methylthio)heptylmalic acid (R08645, EC 4.2.1.170). Catalysed by 3-isopropylmalate/(R)-2-methylmalate dehydratase large subunit: leuC.

[Modules complete in this genome]
Valine/isoleucine biosynthesis, pyruvate => valine / 2-oxobutanoate => isoleucine (M00019)
Citrate cycle, first carbon oxidation, oxaloacetate => 2-oxoglutarate (M00010)
Citrate cycle, second carbon oxidation, 2-oxoglutarate => oxaloacetate (M00011)
Leucine biosynthesis, 2-oxoisovalerate => 2-oxoisocaproate (M00432)
Pyruvate oxidation, pyruvate => acetyl-CoA (M00307)
